Path2Models BMID000000141215: Ubiquinone and other terpenoid-quinone biosynthesis
Organism: Acetobacter pasteurianus IFO 3283-26
13 reactions and 8 genes.
The model assigns no subsystems; reactions are grouped by the KEGG pathway of their KEGG reaction, so a group may be only a fragment of its pathway. Arrows are two-way because the pipeline did not curate directions.

- H(+) + 2-methoxy-6-(all-trans-octaprenyl)phenol + S-adenosyl-L-homocysteine ⇌ S-adenosyl-L-methionine + 3-(all-trans-octaprenyl)benzene-1,2-diol in the intracellular. S-adenosyl-L-methionine:3-(all-trans-octaprenyl)benzene-1,2-diol 2-O-methyltransferase (EC 2.1.1.222, 2.1.1.64), encoded by APA26_11260.
- H(+) + S-adenosyl-L-homocysteine + 2-Polyprenyl-6-methoxyphenol ⇌ S-adenosyl-L-methionine + 2-Polyprenyl-6-hydroxyphenol in the intracellular. S-adenosyl-L-methionine:3-polyprenylcatechol 1-O-methyltransferase (EC 2.1.1.222), encoded by APA26_11260.
- S-adenosyl-L-homocysteine + Ubiquinone ⇌ S-adenosyl-L-methionine + 2-Polyprenyl-3-methyl-5-hydroxy-6-methoxy-1,4-benzoquinone in the intracellular. R08781 (EC 2.1.1.114, 2.1.1.64), encoded by APA26_11260.
- H(+) + S-adenosyl-L-homocysteine + Ubiquinone-8 ⇌ S-adenosyl-L-methionine + 5-hydroxy-6-methoxy-3-methyl-2-octaprenyl-1,4-benzoquinone in the intracellular. R05614 (EC 2.1.1.64), encoded by APA26_11260.
- H(+) + Phylloquinone + S-adenosyl-L-homocysteine ⇌ S-adenosyl-L-methionine + demethylphylloquinone in the intracellular. R06859 (EC 2.1.1.163), encoded by APA26_12350.
- H(+) + S-adenosyl-L-homocysteine + Menaquinone ⇌ S-adenosyl-L-methionine + 2-Demethylmenaquinone in the intracellular. S-adenosyl-L-methione:demethylmenaquinone methyltransferase (EC 2.1.1.163), encoded by APA26_12350.
- S-adenosyl-L-homocysteine + 2-Polyprenyl-3-methyl-6-methoxy-1,4-benzoquinone ⇌ S-adenosyl-L-methionine + 2-Polyprenyl-6-methoxy-1,4-benzoquinone in the intracellular. R08774 (EC 2.1.1.201), encoded by APA26_12350.
- H2O + 2-Polyprenyl-6-methoxy-1,4-benzoquinone ⇌ dioxygen + 2-Polyprenyl-6-methoxyphenol in the intracellular. R08773 (EC 1.14.13.-), encoded by APA26_17730.
- 2-methoxy-6-(all-trans-octaprenyl)phenol + dioxygen + NADPH ⇌ 6-methoxy-2-octaprenyl-1,4-benzoquinone + H2O + NADP(+) in the intracellular. R04989 (EC 1.14.13.-), encoded by APA26_17730.
- H(+) + S-adenosyl-L-homocysteine + 2-Octaprenyl-3-methyl-6-methoxy-1,4-benzoquinone ⇌ S-adenosyl-L-methionine + 6-methoxy-2-octaprenyl-1,4-benzoquinone in the intracellular. methyltransferase (EC 2.1.1.163, 2.1.1.201), encoded by APA26_12350.
- 2-oxoglutarate + L-tyrosine zwitterion ⇌ 3-(4-hydroxyphenyl)pyruvate + L-glutamate in the intracellular. L-tyrosine:2-oxoglutarate aminotransferase (EC 2.6.1.1, 2.6.1.5, 2.6.1.57, 2.6.1.9), encoded by APA26_19530 or APA26_19540 or APA26_20750 or APA26_23090.
- H(+) + diphosphate(3-) + 4-Hydroxy-3-polyprenylbenzoate ⇌ 4-hydroxybenzoate + all-trans-Polyprenyl diphosphate in the intracellular. Polyisopentenylpyrolinate:4-hydroxybenzoate nonaprenyltransferase (EC 2.5.1.-, 2.5.1.39), encoded by APA26_17250.
- 4-hydroxybenzoate + all-trans-Octaprenyl diphosphate ⇌ diphosphate(3-) + 4-hydroxy-3-octaprenylbenzoate in the intracellular. all-trans-octaprenyl-diphosphate:4-hydroxybenzoate 3-octaprenyltransferase (EC 2.5.1.-, 2.5.1.39), encoded by APA26_17250.